Pathway: Porphyrin metabolism - Chlamydia trachomatis E/SW3
KEGG pathway ces00860
Organism: Chlamydia trachomatis E/SW3 (Prokaryotes > Bacteria > Chlamydiota > Chlamydia)
Genes are placed on KEGG's reference pathway by orthology. The organism may not use every step.
Class: Metabolism > Metabolism of cofactors and vitamins

Porphyrins are a group of chemical compounds with the backbone ring structure consisting of four linked pyrrole units. Metal complexes of porphyrins, as well as those of corrinoids with the one-carbon shorter ring structure, play important biological roles. They include iron-containing heme, magnesium-containing chlorophyll, nickel-containing coenzyme F430 and cobalt-containing cobamide (such as vitamin B12 coenzyme) as shown in this map.

Heme biosynthesis, plants and bacteria, glutamate => heme (module M00121, complete in this genome):
1) L-Glutamate => L-Glutamyl-tRNA(Glu). tRNA(Glu) + L-Glutamate + ATP <=> L-Glutamyl-tRNA(Glu) + Diphosphate + AMP (R05578, EC 6.1.1.17). Catalysed by glutamyl-tRNA synthetase: gltX (ESW3_4541).
2) L-Glutamyl-tRNA(Glu) => (S)-4-Amino-5-oxopentanoate. L-Glutamyl-tRNA(Glu) + NADPH + H+ <=> (S)-4-Amino-5-oxopentanoate + tRNA(Glu) + NADP+ (R04109, EC 1.2.1.70). Catalysed by glutamyl-tRNA reductase: hemA (ESW3_6741).
3) (S)-4-Amino-5-oxopentanoate => 5-Aminolevulinate. 5-Aminolevulinate <=> (S)-4-Amino-5-oxopentanoate (R02272, EC 5.4.3.8). Catalysed by glutamate-1-semialdehyde 2,1-aminomutase: hemL (ESW3_2111).
4) 5-Aminolevulinate => Porphobilinogen. 2 5-Aminolevulinate <=> Porphobilinogen + 2 H2O (R00036, EC 4.2.1.24). Catalysed by porphobilinogen synthase: hemB (ESW3_6441).
5) Porphobilinogen => Hydroxymethylbilane. 4 Porphobilinogen + H2O <=> Hydroxymethylbilane + 4 Ammonia (R00084, EC 2.5.1.61). Catalysed by hydroxymethylbilane synthase: hemC (ESW3_3011).
6) Hydroxymethylbilane => Uroporphyrinogen III. Hydroxymethylbilane <=> Uroporphyrinogen III + H2O (R03165, EC 4.2.1.75). Catalysed by uroporphyrinogen-III synthase: ESW3_4411.
7) Uroporphyrinogen III => Coproporphyrinogen III. Uroporphyrinogen III <=> Coproporphyrinogen III + 4 CO2 (R03197, EC 4.1.1.37). Catalysed by uroporphyrinogen decarboxylase: hemE (ESW3_7591).
8) Coproporphyrinogen III => Protoporphyrinogen IX. Coproporphyrinogen III + 2 S-Adenosyl-L-methionine <=> Protoporphyrinogen IX + 2 CO2 + 2 L-Methionine + 2 5'-Deoxyadenosine (R06895, EC 1.3.98.3). Catalysed by oxygen-independent coproporphyrinogen III oxidase: hemN_1 (ESW3_7581).
9) Protoporphyrinogen IX => Protoporphyrin. Protoporphyrinogen IX + 3 Oxygen <=> Protoporphyrin + 3 Hydrogen peroxide (R03222, EC 1.3.3.4). Catalysed by protoporphyrinogen/coproporphyrinogen III oxidase: hemG (ESW3_7571).
10) Protoporphyrin => Heme. Protoporphyrin + Fe2+ <=> Heme + 2 H+ (R00310, EC 4.98.1.1). Catalysed by protoporphyrin/coproporphyrin ferrochelatase: hemZ (ESW3_4941).

Heme biosynthesis, bacteria, glutamyl-tRNA => coproporphyrin III => heme (module M00926, partly present):
1) L-Glutamyl-tRNA(Glu) => (S)-4-Amino-5-oxopentanoate. Reaction R04109 (hemA), as in step 2 of module M00121.
2) (S)-4-Amino-5-oxopentanoate => 5-Aminolevulinate. Reaction R02272 (hemL), as in step 3 of module M00121.
3) 5-Aminolevulinate => Porphobilinogen. Reaction R00036 (hemB), as in step 4 of module M00121.
4) Porphobilinogen => Hydroxymethylbilane. Reaction R00084 (hemC), as in step 5 of module M00121.
5) Hydroxymethylbilane => Uroporphyrinogen III. Reaction R03165 (ESW3_4411), as in step 6 of module M00121.
6) Uroporphyrinogen III => Coproporphyrinogen III. Reaction R03197 (hemE), as in step 7 of module M00121.
7) Coproporphyrinogen III => Coproporphyrin III. Coproporphyrinogen III + 3 Oxygen <=> Coproporphyrin III + 3 Hydrogen peroxide (R04178, EC 1.3.3.15). Catalysed by protoporphyrinogen/coproporphyrinogen III oxidase: hemG.
8) Coproporphyrin III => Fe-coproporphyrin III. Fe-coproporphyrin III + 2 H+ <=> Coproporphyrin III + Fe2+ (R11329, EC 4.99.1.9). Catalysed by protoporphyrin/coproporphyrin ferrochelatase: hemZ.
9) Fe-coproporphyrin III => Heme. Reaction R11522. No gene is listed for this step.

Further reactions:
Uroporphyrinogen I => Coproporphyrinogen I. Uroporphyrinogen I <=> Coproporphyrinogen I + 4 CO2 (R04972, EC 4.1.1.37). Catalysed by uroporphyrinogen decarboxylase: hemE.

Modules complete in this genome:
Heme biosynthesis, plants and bacteria, glutamate => heme (M00121)
